Pathway: Inositol phosphate metabolism - Pasteurella multocida subsp. multocida 3480
KEGG pathway pul00562
Organism: Pasteurella multocida subsp. multocida 3480 (Prokaryotes > Bacteria > other Gammaproteobacteria > Pasteurella)
Derived from the reference map by orthology, which does not show that the pathway is active here.
Class: Metabolism > Carbohydrate metabolism

[Reactions]
* 1D-myo-Inositol 3-phosphate => myo-Inositol. 1D-myo-Inositol 3-phosphate + H2O <=> myo-Inositol + Orthophosphate (R01187, EC 3.1.3.25). Catalysed by myo-inositol-1(or 4)-monophosphatase: NT08PM_1004.
* Inositol 1-phosphate => myo-Inositol. Inositol 1-phosphate + H2O <=> myo-Inositol + Orthophosphate (R01185, EC 3.1.3.25). Catalysed by myo-inositol-1(or 4)-monophosphatase: NT08PM_1004.
* Glycerone phosphate => D-Glyceraldehyde 3-phosphate. D-Glyceraldehyde 3-phosphate <=> Glycerone phosphate (R01015, EC 5.3.1.1). Catalysed by triosephosphate isomerase (TIM): NT08PM_2149, NT08PM_1973.
* myo-Inositol 4-phosphate => myo-Inositol. myo-Inositol 4-phosphate + H2O <=> myo-Inositol + Orthophosphate (R01186, EC 3.1.3.25). Catalysed by myo-inositol-1(or 4)-monophosphatase: NT08PM_1004.
